One subsystem of 16bestgem Phaeodactylum tricornutum, a genome-scale metabolic model of Phaeodactylum tricornutum: 7 reactions and 14 genes.

- (7Z,10Z,13Z,16Z)-3-oxodocosatetraenoyl-CoA + NADPH + H+ -> (3R,7Z,10Z,13Z,16Z)-3-hydroxydocosatetraenoyl-CoA + NADP+ in the cytosol. RXN-16112, encoded by (PHATRDRAFT_20677) or (PHATR_10213) or (PHATRDRAFT_25360).
- (2E,7Z,10Z,13Z,16Z)-docosapentaenoyl-CoA + NADPH + H+ -> adrenoyl-CoA + NADP+ in the cytosol. RXN-16114, encoded by PHATR_46656.
- (9Z,12Z,15Z,18Z)-3-oxotetracosatetraenoyl-CoA + NADPH + H+ -> (3R,9Z,12Z,15Z,18Z)-3-hydroxytetracosatetraenoyl-CoA + NADP+ in the cytosol. RXN-17109, encoded by (PHATRDRAFT_20677) or (PHATR_10213) or (PHATRDRAFT_25360).
- (2E,9Z,12Z,15Z,18Z)-tetracosapentaenoyl-CoA + NADPH + H+ -> (9Z,12Z,15Z,18Z)-tetracosatetraenoyl-CoA + NADP+ in the cytosol. RXN-17111, encoded by PHATR_46656.
- (6Z,9Z,12Z,15Z,18Z)-tetracosapentaenoyl-CoA + dioxygen -> (2E,6Z,9Z,12Z,15Z,18Z)-tetracosahexaenoyl-CoA + hydrogen peroxide in the cytosol. RXN-17113, encoded by (PHATRDRAFT_41969) or (PHATRDRAFT_19979).
- (2E,6Z,9Z,12Z,15Z,18Z)-tetracosahexaenoyl-CoA + H2O -> (3S,6Z,9Z,12Z,15Z,18Z)-3-hydroxytetracosapentaenoyl-CoA in the cytosol. RXN-17114, encoded by (PHATRDRAFT_55192) or (PHATR_28068) or (PHATRDRAFT_35240) or (PHATRDRAFT_54528) or (PHATRDRAFT_54494) or (PHATRDRAFT_18064) or (PHATRDRAFT_55069).
- CoA + (6Z,9Z,12Z,15Z,18Z)-3-oxotetracosapentaenoyl-CoA -> (4Z,7Z,10Z,13Z,16Z)-docosapentaenoyl-CoA + acetyl-CoA in the cytosol. rxn07743, encoded by (PHATR_28068) or (PHATRDRAFT_35240) or (PHATRDRAFT_45947) or (PHATRDRAFT_41969).

Subsystem: (4Z,7Z,10Z,13Z,16Z)-docosapentaenoate biosynthesis (6-desaturase)